Valine, leucine and isoleucine biosynthesis in Prevotella sp. CAG:1124 (metagenomic species pangenome msp_0568)
Subsystem of Gut microbiome atlas model msp_0568, a genome-scale metabolic model of Prevotella sp. CAG:1124 (metagenomic species pangenome msp_0568). It holds 13 reactions.
The model file names no subsystems; reactions are grouped by the subsystem or pathway that their identifiers have in BiGG, VMH, KEGG or MetaCyc, so a group may be only a fragment of its pathway.

- NADH + CO2 + 2-Oxobutyrate ⇌ NAD + D-erythro-3-Methylmalate in the cytosol. rxn00735 (EC 1.1.1.85), no gene assigned.
- H2O + Citraconate ⇌ D-erythro-3-Methylmalate in the cytosol. rxn02751, no gene assigned.
- H2O + Acetyl-CoA + 3-Methyl-2-oxobutanoate → CoA + H+ + 2-Isopropylmalate in the cytosol. 3-Carboxy-3-hydroxy-4-methylpentanoate 3-methyl-2-oxobutanoate-lyase (EC 2.3.3.13, 4.1.3.12), no gene assigned.
- 2-Isopropylmalate ⇌ H2O + 2-Isopropylmaleate in the cytosol. 2-Isopropylmalate hydro-lyase (EC 4.2.1.33), no gene assigned.
- 3-Isopropylmalate ⇌ H2O + 2-Isopropylmaleate in the cytosol. 3-Isopropylmalate hydro-lyase (EC 4.2.1.33), no gene assigned.
- NAD + 3-Isopropylmalate ⇌ NADH + H+ + 2-isopropyl-3-oxosuccinate in the cytosol. 3-Isopropylmalate:NAD+ oxidoreductase (EC 1.1.1.85), no gene assigned.
- NADPH + H+ + 2-Oxo-3-hydroxyisovalerate → NADP + 2,3-Dihydroxy-isovalerate in the cytosol. (R)-2,3-Dihydroxy-3-methylbutanoate:NADP+ oxidoreductase (EC 1.1.1.86), no gene assigned.
- H2O + Pyruvate + Acetyl-CoA → CoA + H+ + D-Citramalate in the cytosol. rxn05109 (EC 2.3.3.-, 2.3.1.182), no gene assigned.
- D-Citramalate ⇌ H2O + Citraconate in the cytosol. (R)-2-Methylmalate hydro-lyase (EC 4.2.1.35), no gene assigned.
- Pyruvate + H+ + 2-Oxobutyrate → CO2 + 2-Aceto-2-hydroxybutanoate in the cytosol. 2-aceto-2-hydroxybutanoate synthase (EC 4.1.3.18), no gene assigned.
- 2-Aceto-2-hydroxybutanoate ⇌ (R)-3-Hydroxy-3-methyl-2-oxopentanoate in the cytosol. (S)-2-Aceto-2-hydroxybutanoate:NADP+ oxidoreductase (isomerizing) (EC 1.1.1.86, 5.4.99.3), no gene assigned.
- NADPH + H+ + (R)-3-Hydroxy-3-methyl-2-oxopentanoate → NADP + 2,3-Dihydroxy-3-methylvalerate in the cytosol. (R)-2,3-Dihydroxy-3-methylpentanoate:NADP+ oxidoreductase (EC 1.1.1.86), no gene assigned.
- 2,3-Dihydroxy-3-methylvalerate → H2O + 3MOP in the cytosol. (R)-2,3-Dihydroxy-3-methylpentanoate hydro-lyase (EC 4.2.1.9), no gene assigned.